Cell Envelope Biosynthesis in an organism or community that the file does not name
Subsystem of SRR9219923.asm1 (Gibbons-Lab/2021_microbiome_course_data), a genome-scale metabolic model of an organism or community that the file does not name. It holds 44 reactions and 26 genes.
The model file names no subsystems; reactions are grouped by the subsystem or pathway that their identifiers have in BiGG, VMH, KEGG or MetaCyc, so a group may be only a fragment of its pathway.

- (R)-3-Hydroxyoctanoyl-[acyl-carrier protein] -> H2O + Trans-Oct-2-enoyl-[acyl-carrier protein] in the cytosol. 3-hydroxyacyl-[acyl-carrier-protein] dehydratase (n-C8:0) (EC 2.3.1.-, 2.3.1.85, 2.3.1.86, 4.2.1.58, 4.2.1.59, 4.2.1.61), encoded by k141_321_7. KEGG R04537; MetaNetX MNXR94888.
- H+ + NADH + Trans-Oct-2-enoyl-[acyl-carrier protein] -> NAD+ + Octanoyl-ACP (n-C8:0ACP) in the cytosol. Enoyl-[acyl-carrier-protein] reductase (NADH) (n-C8:0) (EC 2.3.1.-), encoded by k141_36_24. MetaNetX MNXR97867.
- H2O + Octanoyl-ACP (n-C8:0ACP) -> Acyl carrier protein + H+ + Octanoate (n-C8:0) in the cytosol. Fatty-acyl-ACP hydrolase (EC 3.1.2.21), no gene assigned. MetaNetX MNXR99125.
- Acyl carrier protein + ATP + Tetradecenoate (n-C14:1) -> AMP + Diphosphate + Cis-tetradec-7-enoyl-[acyl-carrier protein] (n-C14:1) in the cytosol. Acyl-[acyl-carrier-protein] synthetase  (n-C14:1) (EC 6.2.1.20), encoded by k141_321_2 or k141_41_8. MetaNetX MNXR95141.
- Acyl carrier protein + ATP + Hexadecenoate (n-C16:1) -> AMP + Cis-hexadec-9-enoyl-[acyl-carrier protein] (n-C16:1) + Diphosphate in the cytosol. Acyl-[acyl-carrier-protein] synthetase  (n-C16:1), encoded by k141_321_2 or k141_41_8. MetaNetX MNXR95143.
- Acyl carrier protein + ATP + Dodecanoate (n-C12:0) -> AMP + Dodecanoyl-ACP (n-C12:0ACP) + Diphosphate in the cytosol. Acyl-[acyl-carrier-protein] synthetase  (n-C12:0) (EC 6.2.1.), encoded by k141_321_2 or k141_41_8. MetaNetX MNXR95146.
- Acyl carrier protein + ATP + Octanoate (n-C8:0) -> AMP + Octanoyl-ACP (n-C8:0ACP) + Diphosphate in the cytosol. Acyl-[acyl-carrier-protein] synthetase  (n-C8:0) (EC 6.2.1.), encoded by k141_321_2 or k141_41_8. MetaNetX MNXR95148.
- 2 D-Alanine + ATP <-> ADP + D-Alanyl-D-alanine + H+ + Phosphate in the cytosol. D-alanine-D-alanine ligase (reversible) (EC 6.3.2.4), encoded by k141_375_61. Rhea 11224, 11225; KEGG R01150; MetaNetX MNXR95678.
- D-Alanyl-D-alanine + ATP + UDP-N-acetylmuramoyl-L-alanyl-D-gamma-glutamyl-meso-2,6-diaminopimelate -> ADP + H+ + Phosphate + UDP-N-acetylmuramoyl-L-alanyl-D-glutamyl-meso-2,6-diaminopimeloyl-D-alanyl-D-alanine in the cytosol. UDP-N-acetylmuramoyl-L-alanyl-D-glutamyl-meso-2,6-diaminopimeloyl-D-alanyl-D-alanine synthetase (EC 6.3.2.10), encoded by k141_375_62. MetaNetX MNXR105094.
- Undecaprenyl phosphate + UDP-N-acetylmuramoyl-L-alanyl-D-glutamyl-meso-2,6-diaminopimeloyl-D-alanyl-D-alanine -> Undecaprenyl-diphospho-N-acetylmuramoyl-L-alanyl-D-glutamyl-meso-2,6-diaminopimeloyl-D-alanyl-D-alanine + UMP in the cytosol. Phospho-N-acetylmuramoyl-pentapeptide-transferase (meso-2,6-diaminopimelate) (EC 2.7.8.13), encoded by k141_143_37. MetaNetX MNXR102373.
- UDP-N-acetyl-D-glucosamine + Undecaprenyl-diphospho-N-acetylmuramoyl-L-alanyl-D-glutamyl-meso-2,6-diaminopimeloyl-D-alanyl-D-alanine -> H+ + Undecaprenyl-diphospho-N-acetylmuramoyl-(N-acetylglucosamine)-L-ala-D-glu-meso-2,6-diaminopimeloyl-D-ala-D-ala + UDP in the cytosol. UDP-N-acetylglucosamine-N-acetylmuramyl-(pentapeptide)pyrophosphoryl-undecaprenol N-acetylglucosamine transferase (EC 2.4.1.227), encoded by k141_121_90. Rhea 31227, 31228; KEGG R05032, R06174; MetaNetX MNXR139325.
- ATP [cytosol] + CoA [cytosol] + Decanoate (n-C10:0) [periplasm] + H+ [periplasm] -> AMP [cytosol] + Decanoyl-CoA (n-C10:0CoA) [cytosol] + H+ [cytosol] + Diphosphate [cytosol]. Fatty-acid-CoA ligase (decanoate transport via vectoral Co-A coupling), encoded by k141_225_3 or k141_268_42 or k141_370_42 or k141_41_8. MetaNetX MNXR99142.
- Decanoyl-CoA (n-C10:0CoA) + H2O -> CoA + Decanoate (n-C10:0) + H+ in the cytosol. Fatty-acid-CoA thioesterase (decanoate) (EC 3.1.2.2), no gene assigned. MetaNetX MNXR99127.
- ATP [cytosol] + CoA [cytosol] + Dodecanoate (n-C12:0) [periplasm] + H+ [periplasm] -> AMP [cytosol] + Dodecanoyl-CoA (n-C12:0CoA) [cytosol] + H+ [cytosol] + Diphosphate [cytosol]. Fatty-acid-CoA ligase (dodecanoate transport via vectoral Co-A coupling), encoded by k141_225_3 or k141_268_42 or k141_370_42 or k141_41_8. MetaNetX MNXR99144.
- Dodecanoyl-CoA (n-C12:0CoA) + H2O -> CoA + Dodecanoate (n-C12:0) + H+ in the cytosol. Fatty-acid-CoA thioesterase (dodecanoate) (EC 3.1.2.2), no gene assigned. MetaNetX MNXR99128.
- ATP [cytosol] + CoA [cytosol] + H+ [periplasm] + Tetradecanoate (n-C14:0) [periplasm] -> AMP [cytosol] + H+ [cytosol] + Diphosphate [cytosol] + Tetradecanoyl-CoA (n-C14:0CoA) [cytosol]. Fatty-acid-CoA ligase (tetradecanoate transport via vectoral Co-A coupling), encoded by k141_225_3 or k141_268_42 or k141_370_42 or k141_41_8. MetaNetX MNXR99147.
- H2O + Tetradecanoyl-CoA (n-C14:0CoA) -> CoA + H+ + Tetradecanoate (n-C14:0) in the cytosol. Fatty-acid-CoA thioesterase (tetradecanoate) (EC 3.1.2.2), no gene assigned. MetaNetX MNXR99129.
- ATP [cytosol] + CoA [cytosol] + H+ [periplasm] + Tetradecenoate (n-C14:1) [periplasm] -> AMP [cytosol] + H+ [cytosol] + Diphosphate [cytosol] + Tetradecenoyl-CoA (n-C14:1CoA) [cytosol]. Fatty-acid-CoA ligase (tetradecenoate transport via vectoral Co-A coupling), encoded by k141_225_3 or k141_268_42 or k141_370_42 or k141_41_8. MetaNetX MNXR99149.
- H2O + Tetradecenoyl-CoA (n-C14:1CoA) -> CoA + H+ + Tetradecenoate (n-C14:1) in the cytosol. Fatty-acid-CoA thioesterase (tetradecenoate), no gene assigned. MetaNetX MNXR99130.
- ATP [cytosol] + CoA [cytosol] + H+ [periplasm] + Hexadecanoate (n-C16:0) [periplasm] -> AMP [cytosol] + H+ [cytosol] + Palmitoyl-CoA (n-C16:0CoA) [cytosol] + Diphosphate [cytosol]. Fatty-acid-CoA ligase (hexadecanoate transport via vectoral Co-A coupling), encoded by k141_225_3 or k141_268_42 or k141_370_42 or k141_41_8. Rhea 51716, 51717; MetaNetX MNXR99155.
- H2O + Palmitoyl-CoA (n-C16:0CoA) -> CoA + H+ + Hexadecanoate (n-C16:0) in the cytosol. Fatty-acid-CoA thioesterase (hexadecanoate) (EC 3.1.2.2, 3.1.2.22), no gene assigned. Rhea 16645, 16646; KEGG R01274; MetaNetX MNXR99131.
- ATP [cytosol] + CoA [cytosol] + H+ [periplasm] + Hexadecenoate (n-C16:1) [periplasm] -> AMP [cytosol] + H+ [cytosol] + Hexadecenoyl-CoA (n-C16:1CoA) [cytosol] + Diphosphate [cytosol]. Fatty-acid-CoA ligase (hexadecenoate transport via vectoral Co-A coupling), encoded by k141_225_3 or k141_268_42 or k141_370_42 or k141_41_8. MetaNetX MNXR99158.
- H2O + Hexadecenoyl-CoA (n-C16:1CoA) -> CoA + H+ + Hexadecenoate (n-C16:1) in the cytosol. Fatty-acid-CoA thioesterase (hexadecenoate), no gene assigned. MetaNetX MNXR99132.
- ATP [cytosol] + CoA [cytosol] + H+ [periplasm] + Octadecanoate (n-C18:0) [periplasm] -> AMP [cytosol] + H+ [cytosol] + Diphosphate [cytosol] + Stearoyl-CoA (n-C18:0CoA) [cytosol]. Fatty-acid-CoA ligase (octadecanoate transport via vectoral Co-A coupling), encoded by k141_225_3 or k141_268_42 or k141_370_42 or k141_41_8. Rhea 51720, 51721; MetaNetX MNXR99167.
- H2O + Stearoyl-CoA (n-C18:0CoA) -> CoA + H+ + Octadecanoate (n-C18:0) in the cytosol. Fatty-acid-CoA thioesterase (octadecanoate) (EC 3.1.2.2), no gene assigned. Rhea 30139, 30140; KEGG R08174; MetaNetX MNXR99133.
- ATP [cytosol] + CoA [cytosol] + H+ [periplasm] + Octadecenoate (n-C18:1) [periplasm] -> AMP [cytosol] + H+ [cytosol] + Octadecenoyl-CoA (n-C18:1CoA) [cytosol] + Diphosphate [cytosol]. Fatty-acid-CoA ligase (octadecenoate transport via vectoral Co-A coupling), encoded by k141_225_3 or k141_268_42 or k141_370_42 or k141_41_8. MetaNetX MNXR99173.
- H2O + Octadecenoyl-CoA (n-C18:1CoA) -> CoA + H+ + Octadecenoate (n-C18:1) in the cytosol. Fatty-acid-CoA thioesterase (octadecenoate), no gene assigned. MetaNetX MNXR99134.
- ATP [cytosol] + CoA [cytosol] + H+ [periplasm] + Hexanoate (n-C6:0) [periplasm] -> AMP [cytosol] + H+ [cytosol] + Hexanoyl-CoA (n-C6:0CoA) [cytosol] + Diphosphate [cytosol]. Fatty-acid-CoA ligase (hexanoate transport via vectoral Co-A coupling), encoded by k141_225_3 or k141_268_42 or k141_370_42 or k141_41_8. MetaNetX MNXR99204.
- ATP [cytosol] + CoA [cytosol] + H+ [periplasm] + Octanoate (n-C8:0) [periplasm] -> AMP [cytosol] + H+ [cytosol] + Octanoyl-CoA (n-C8:0CoA) [cytosol] + Diphosphate [cytosol]. Fatty-acid-CoA ligase (octanoate transport via vectoral Co-A coupling), encoded by k141_225_3 or k141_268_42 or k141_370_42 or k141_41_8. Rhea 51824, 51825; MetaNetX MNXR99206.
- H2O + Octanoyl-CoA (n-C8:0CoA) -> CoA + H+ + Octanoate (n-C8:0) in the cytosol. Fatty-acid-CoA thioesterase (octanoate), no gene assigned. Rhea 30143, 30144; MetaNetX MNXR99140.
- Acetyl-CoA + D-Glucosamine 1-phosphate -> N-Acetyl-D-glucosamine 1-phosphate + CoA + H+ in the cytosol. Glucosamine-1-phosphate N-acetyltransferase (EC 2.3.1.157, 2.3.1.4), encoded by k141_363_5 or k141_54_1. MetaNetX MNXR99841.
- N-Acetyl-D-glucosamine 1-phosphate + H+ + UTP -> Diphosphate + UDP-N-acetyl-D-glucosamine in the cytosol. UDP-N-acetylglucosamine diphosphorylase (EC 2.7.7.23), encoded by k141_363_5 or k141_54_1. MetaNetX MNXR105033.
- Phosphoenolpyruvate + UDP-N-acetyl-D-glucosamine -> Phosphate + UDP-N-acetyl-3-O-(1-carboxyvinyl)-D-glucosamine in the cytosol. UDP-N-acetylglucosamine 1-carboxyvinyltransferase (EC 2.5.1.7), encoded by k141_376_14. Rhea 18681, 18682; KEGG R00660; MetaNetX MNXR105032.
- H+ + NADPH + UDP-N-acetyl-3-O-(1-carboxyvinyl)-D-glucosamine -> NADP+ + UDP-N-acetylmuramate in the cytosol. UDP-N-acetylenolpyruvoylglucosamine reductase (EC 1.3.1.98), encoded by k141_252_45. Rhea 12248, 12249; KEGG R03192; MetaNetX MNXR141027.
- L-Alanine + ATP + UDP-N-acetylmuramate -> ADP + H+ + Phosphate + UDP-N-acetylmuramoyl-L-alanine in the cytosol. UDP-N-acetylmuramoyl-L-alanine synthetase (EC 6.3.2.8), encoded by k141_121_106. Rhea 23372, 23373; KEGG R03193; MetaNetX MNXR141024.
- ATP + D-Glutamate + UDP-N-acetylmuramoyl-L-alanine -> ADP + H+ + Phosphate + UDP-N-acetylmuramoyl-L-alanyl-D-glutamate in the cytosol. UDP-N-acetylmuramoyl-L-alanyl-D-glutamate synthetase (EC 6.3.2.9), encoded by k141_143_38 or k141_375_62. Rhea 16429, 16430; KEGG R02783; MetaNetX MNXR105038.
- Meso-2,6-Diaminoheptanedioate + ATP + UDP-N-acetylmuramoyl-L-alanyl-D-glutamate -> ADP + H+ + Phosphate + UDP-N-acetylmuramoyl-L-alanyl-D-gamma-glutamyl-meso-2,6-diaminopimelate in the cytosol. UDP-N-acetylmuramoyl-L-alanyl-D-glutamyl-meso-2,6-diaminopimelate synthetase (EC 6.3.2.13), encoded by k141_143_18. MetaNetX MNXR105013.
- D-Glucose 1-phosphate + H+ + UTP -> Diphosphate + UDPglucose in the cytosol. UTP-glucose-1-phosphate uridylyltransferase (irreversible) (EC 2.7.7.64, 2.7.7.9), encoded by k141_44_12. Rhea 19889, 19890; KEGG R00289; MetaNetX MNXR143121.
- D-Fructose 6-phosphate + L-Glutamine -> D-Glucosamine 6-phosphate + L-Glutamate in the cytosol. Glutamine-fructose-6-phosphate transaminase (EC 2.6.1.16), encoded by k141_212_55. MetaNetX MNXR100107.
- D-Glucosamine 1-phosphate <-> D-Glucosamine 6-phosphate in the cytosol. Phosphoglucosamine mutase (EC 5.4.2.10), encoded by k141_258_9 or k141_294_28. Rhea 23424, 23425; KEGG R02060; MetaNetX MNXR102526.
- D-Glutamate <-> L-Glutamate in the cytosol. Glutamate racemase (EC 5.1.1.3), encoded by k141_127_18. Rhea 12813, 12814; KEGG R00260; MetaNetX MNXR100288.
- H2O + 1D-myo-Inositol 1-phosphate -> Myo-Inositol + Phosphate in the cytosol. Myo-inositol 1-phosphatase (EC 3.1.3.25), encoded by k141_86_5. Rhea 27670, 27671; KEGG R01185; MetaNetX MNXR101570.
- H2O + Undecaprenyl diphosphate -> H+ + Phosphate + Undecaprenyl phosphate in the cytosol. Undecaprenyl-diphosphatase, encoded by k141_336_56 or k141_87_52. Rhea 17069, 17070; MetaNetX MNXR105042.
- H2O + Undecaprenyl diphosphate -> H+ + Phosphate + Undecaprenyl phosphate in the extracellular space. Undecaprenyl-diphosphatase (periplasm), encoded by k141_336_56. Rhea 17069, 17070; MetaNetX MNXR105042.

Genes: k141_321_7, k141_321_2, k141_41_8, k141_375_61, k141_36_24, k141_225_3, k141_268_42, k141_370_42, k141_363_5, k141_54_1, k141_44_12, k141_212_55, k141_127_18, k141_86_5, k141_143_37, k141_258_9, k141_294_28, k141_143_18, k141_376_14, k141_121_90, k141_143_38, k141_375_62, k141_121_106, k141_252_45, k141_336_56, k141_87_52